# Fructose and mannose metabolism - Bacillus sp. 1s-1
KEGG pathway bacj00051
Organism: Bacillus sp. 1s-1 (Prokaryotes > Bacteria > Bacilli > Bacillus)
Derived from the reference map by orthology, which does not show that the pathway is active here.
Only part of this genome's gene assignments is listed here.
Class: Metabolism > Carbohydrate metabolism

[Reactions]
D-Fructose 6-phosphate => D-Fructose 1,6-bisphosphate. ATP + D-Fructose 6-phosphate <=> ADP + D-Fructose 1,6-bisphosphate (R00756, EC 2.7.1.11). Catalysed by 6-phosphofructokinase 1: pfkA (CJO35_15305).
D-Fructose 1,6-bisphosphate => D-Fructose 6-phosphate. D-Fructose 1,6-bisphosphate + H2O <=> D-Fructose 6-phosphate + Orthophosphate (R00762, EC 3.1.3.11). Catalysed by fructose-1,6-bisphosphatase II: glpX (CJO35_19660).
D-Fructose 1,6-bisphosphate <=> D-Glyceraldehyde 3-phosphate. D-Fructose 1,6-bisphosphate <=> Glycerone phosphate + D-Glyceraldehyde 3-phosphate (R01068, EC 4.1.2.13). Catalysed by fructose-bisphosphate aldolase, class II: fba (CJO35_19675).
D-Fructose 1-phosphate <=> Glycerone phosphate + D-Glyceraldehyde (R02568, EC 4.1.2.13). Catalysed by fructose-bisphosphate aldolase, class II: fba.
D-Fructose 1-phosphate => D-Fructose 1,6-bisphosphate. ATP + D-Fructose 1-phosphate <=> ADP + D-Fructose 1,6-bisphosphate (R13203, EC 2.7.1.56). Catalysed by 1-phosphofructokinase: pfkB (CJO35_08155).
D-Fructose => D-Fructose 1-phosphate. Protein N(pi)-phospho-L-histidine + D-Fructose <=> Protein histidine + D-Fructose 1-phosphate (R03232, EC 2.7.1.202). Catalysed by fructose PTS system EIIBC or EIIC component: CJO35_17630.
L-Rhamnose <=> L-Rhamnulose (R02437, EC 5.3.1.14). Catalysed by L-rhamnose isomerase / sugar isomerase: rhaI (CJO35_17675).
L-Rhamnulose => L-Rhamnulose 1-phosphate. ATP + L-Rhamnulose <=> ADP + L-Rhamnulose 1-phosphate (R03014, EC 2.7.1.5). Catalysed by rhamnulokinase: CJO35_17670.
alpha-D-Glucose <=> D-Fructose (R00878, EC 5.3.1.5). Catalysed by xylose isomerase: xylA (CJO35_20120).
D-Sorbitol => Sorbitol 6-phosphate. Protein N(pi)-phospho-L-histidine + D-Sorbitol <=> Protein histidine + Sorbitol 6-phosphate (R05820, EC 2.7.1.198). Catalysed by glucitol/sorbitol PTS system EIIC component: srlA (CJO35_19210).
D-Allose 6-phosphate <=> D-Allulose 6-phosphate (R09030, EC 5.3.1.6). Catalysed by ribose 5-phosphate isomerase B: rpiB (CJO35_19560).
